AGORA2 Staphylococcus aureus M1093: Cell wall biosynthesis
Organism: Staphylococcus aureus M1093
74 reactions and 32 genes.

1. CDP-glycerol polyglycerophosphate glycerophosphotransferase (CDPGLYCGPT)
   N-Acetyl-beta-D-mannosaminyl-1,4-N-acetyl-D- glucosaminyldiphosphoundecaprenol + 45 CDPglycerol <=> 45 CMP + 45 H+ + Prenol-45n teichoic acid  (cytosol)
   Genes: unknown gene and U5O_RS05715

2. D-alanine-polyphosphoribitol ligase (ALAPGPL)
   45 D-alanine + 45 ATP + Prenol-45n teichoic acid => 45 AMP + 45 H2O + 45 Diphosphate + Prenol-45n teichoic acid-alanine substituted  (cytosol)
   Genes: U5O_RS07165 and U5O_RS07150 and U5O_RS07160 and U5O_RS07155

3. Teichoic acid D-alanine substituted export (TECAAE)
   Peptidoglycan polymer (n-1 subunits) + Prenol-45n teichoic acid-alanine substituted <=> glycerol teichoic acid (n=45), linked, D-ala substituted + Undecaprenyl phosphate  (cytosol)
   Genes: (U5O_RS05710 or U5O_RS11875) and (U5O_RS11880 or U5O_RS05705)

4. UDP-N-acetylglucosamine:undecaprenylphosphate N-acetylglucosamine -1-phosphate transferase (ACGAMT), EC 2.7.8.33
   UDP-N-acetyl-alpha-D-glucosamine(2-) + Undecaprenyl phosphate => UMP + Undecaprenyl diphospho N-acetyl-glucosamine  (cytosol)
   Genes: U5O_RS06250

5. Minor teichoic acid synthesis (n=30) (TECA4S)
   H2O + 30 UDP-N-acetyl-D-galactosamine(2-) + 30 UDPglucose <=> minor teichoic acid (acetylgalactosamine glucose phosphate, n=30) + 30 UDP + 30 UMP  (cytosol)

6. teichuronic acid n=45 unlinked GalNAc-GlcA repeated (TEICH45)
   45 UDP-N-acetyl-D-galactosamine(2-) + 45 UDP-D-glucuronate <=> 45 H+ + teichuronic acid (GlcA + GalNac, 45 repeating unit) + 45 UDP + 45 UMP  (cytosol)
   Genes: unknown genes and U5O_RS16215

7. phospho-N-acetylmuramoyl-pentapeptide-transferase (gamma-glutamate) (PAPPT2), EC 2.7.8.13
   UDP-N-acetylmuramoyl-L-alanyl-gamma-D-glutamyl-L-lysyl-D-alanyl-D-alanine + Undecaprenyl phosphate => Undecaprenyl-diphospho-N-acetylmuramoyl-L-alanyl-gamma-D-glutamyl-L-lysyl-D-alanyl-D-alanine + UMP  (cytosol)
   Genes: U5O_RS08380

8. UDP-N-acetylglucosamine-N-acetylmuramyl-(pentapeptide)pyrophosphoryl-undecaprenol N-acetylglucosamine transferase (UAGPT2), EC 2.4.1.227
   Undecaprenyl-diphospho-N-acetylmuramoyl-L-alanyl-gamma-D-glutamyl-L-lysyl-D-alanyl-D-alanine + UDP-N-acetyl-alpha-D-glucosamine(2-) => H+ + Undecaprenyl-diphospho-N-acetylmuramoyl-(N-acetylglucosamine)-L-alanyl-gamma-D-glutamyl-L-lysyl-D-alanyl-D-alanine + UDP  (cytosol)
   Genes: U5O_RS09550

9. glutamine synthetase (uaaGgla) (GLNSP2), EC 6.3.1.2
   ATP + Ammonium + Undecaprenyl-diphospho-N-acetylmuramoyl-(N-acetylglucosamine)-L-alanyl-gamma-D-glutamyl-L-lysyl-D-alanyl-D-alanine => ADP + H+ + phosphate + Undecaprenyl-diphospho-N-acetylmuramoyl-(N-acetylglucosamine)-L-alanyl-D-isoglutaminyl-L-lysyl-D-alanyl-D-alanine  (cytosol)
   Genes: U5O_RS09010

10. phospho-N-acetylmuramoyl-pentapeptide-transferase (meso-2,6-diaminopimelate) (PAPPT3), EC 2.7.8.13
   Undecaprenyl phosphate + UDP-N-acetylmuramoyl-L-alanyl-D-glutamyl-meso-2,6-diaminopimeloyl-D-alanyl-D-alanine => Undecaprenyl-diphospho-N-acetylmuramoyl-L-alanyl-D-glutamyl-meso-2,6-diaminopimeloyl-D-alanyl-D-alanine + UMP  (cytosol)
   Genes: U5O_RS08380

11. UDP-N-acetylglucosamine-N-acetylmuramyl-(pentapeptide)pyrophosphoryl-undecaprenol N-acetylglucosamine transferase (UAGPT3), EC 2.4.1.227
   UDP-N-acetyl-alpha-D-glucosamine(2-) + Undecaprenyl-diphospho-N-acetylmuramoyl-L-alanyl-D-glutamyl-meso-2,6-diaminopimeloyl-D-alanyl-D-alanine => H+ + Undecaprenyl-diphospho-N-acetylmuramoyl-(N-acetylglucosamine)-L-ala-D-glu-meso-2,6-diaminopimeloyl-D-ala-D-ala + UDP  (cytosol)
   Genes: U5O_RS09550

12. glutamine synthetase (uaagmda) (GLNSP3), EC 6.3.1.2
   ATP + Ammonium + Undecaprenyl-diphospho-N-acetylmuramoyl-(N-acetylglucosamine)-L-ala-D-glu-meso-2,6-diaminopimeloyl-D-ala-D-ala => ADP + H+ + phosphate + Undecaprenyl-diphospho-N-acetylmuramoyl-(N-acetylglucosamine)-L-alanyl-D-glutaminyl-meso-2,6-diaminopimeloyl-D-alanyl-D-alanine  (cytosol)
   Genes: U5O_RS09010

13. Peptidoglycan subunit synthesis (PEPGLY)
   Peptidoglycan polymer (n-1 subunits) + H+ + Undecaprenyl-diphospho-N-acetylmuramoyl-(N-acetylglucosamine)-L-ala-D-glu-meso-2,6-diaminopimeloyl-D-ala-D-ala => Peptidoglycan polymer (n subunits) + CO2 + Undecaprenyl diphosphate  (cytosol)
   Genes: U5O_RS11015 or U5O_RS09695

14. undecaprenyl-diphosphatase (UDCPDP), EC 3.6.1.27
   H2O + Undecaprenyl diphosphate => H+ + phosphate + Undecaprenyl phosphate  (cytosol)
   Genes: U5O_RS05935

15. Teichoic acid glucose substituted export (TECAGE)
   Peptidoglycan polymer (n-1 subunits) + Prenol-45n teichoic acid-glucose substituted <=> glycerol teichoic acid (n=45), linked, glucose substituted + Undecaprenyl phosphate  (cytosol)
   Genes: (U5O_RS05705 or U5O_RS11880) and (U5O_RS05710 or U5O_RS11875)

16. Teichoic acid unsubstituted export (TECAUE)
   Peptidoglycan polymer (n-1 subunits) + Prenol-45n teichoic acid <=> glycerol teichoic acid (n=45), linked, unsubstituted + Undecaprenyl phosphate  (cytosol)
   Genes: (U5O_RS11880 or U5O_RS05705) and (U5O_RS05710 or U5O_RS11875)

17. Polyglycerol-phosphate alpha-glucosyltransferase (PGPGT)
   Prenol-45n teichoic acid + 45 UDPglucose <=> 45 H+ + Prenol-45n teichoic acid-glucose substituted + 45 UDP  (cytosol)
   Genes: U5O_RS05355 or U5O_RS17220 or U5O_RS05350

18. glucosamine-1-phosphate N-acetyltransferase (G1PACT), EC 2.3.1.157
   Acetyl-CoA + D-Glucosamine 1-phosphate => N-Acetyl-D-glucosamine 1-phosphate + CoA + H+  (cytosol)
   Genes: 1158467.3.206_5_4.peg

19. glutamine synthetase (uaaAgld) (GLNSP1), EC 6.3.1.2
   ATP + Ammonium + Undecaprenyl-diphospho-N-acetylmuramoyl-(N-acetylglucosamine)-L-alanyl-D-glutamyl-L-lysyl-D-alanyl-D-alanine => ADP + H+ + phosphate + Undecaprenyl-diphospho-N-acetylmuramoyl-(N-acetylglucosamine)-L-alanyl-D-glutaminyl-L-lysyl-D-alanyl-D-alanine  (cytosol)
   Genes: U5O_RS09010

20. Hexadecanoyl(palmitoyl)-glycerol-3-phosphate O-acyltransferase (HDG3PACT)
   Glycerol 3-phosphate + fa6coa,Iso-C16:0 CoA Isohexadecanoyl-CoA <=> 1-hexadecanoyl-sn-glycerol 3-phosphate + CoA  (cytosol)
   Genes: U5O_RS08610 and U5O_RS09235

21. isoheptadecanoyl-UDP-glucosyltransferase (monoglucosyl) (IHDUDPMG)
   1,2-Diisoheptadecanoyl-sn-glycerol + UDPglucose <=> H+ + Monoglucosyl-1,2 diisoheptadecanoylglycerol + UDP  (cytosol)
   Genes: U5O_RS07565

22. isoheptadecanoyl-UDP-glucosyltransferase (diglucosyl) (IHDUDPG)
   Monoglucosyl-1,2 diisoheptadecanoylglycerol + UDPglucose <=> Diglucosyl-1,2 diisoheptadecanoylglycerol + H+ + UDP  (cytosol)
   Genes: U5O_RS07565

23. isoheptadecanoyl-lipoteichoic acid synthesis (n=24), linked, unsubstituted (TECA1SI17), EC 2.7.8.12
   24 CDPglycerol + Diglucosyl-1,2 diisoheptadecanoylglycerol <=> 24 CMP + 24 H+ + Isoheptadecanoyllipoteichoic acid (n=24), linked, unsubstituted  (cytosol)

24. Isoheptadecanoyl-lipoteichoic acid synthesis n=24 linked glucose substituted (TECA2SI17)
   Isoheptadecanoyllipoteichoic acid (n=24), linked, unsubstituted + 24 UDPglucose <=> 24 H+ + Isoheptadecanoyllipoteichoic acid (n=24), linked, glucose substituted + 24 UDP  (cytosol)
   Genes: U5O_RS05355 or U5O_RS17220 or U5O_RS05350

25. Isoheptadecanoyl-lipoteichoic acid synthesis n=24 unlinked D-alanine substituted (TECA3SI17)
   24 D-alanine + 24 ATP + Isoheptadecanoyllipoteichoic acid (n=24), linked, unsubstituted => 24 AMP + 24 H2O + Isoheptadecanoyllipoteichoic acid (n=24), linked, D-alanine substituted + 24 Diphosphate  (cytosol)
   Genes: U5O_RS07165

26. isoheptadecanoyl-lipoteichoic acid synthesis (n=24), linked, N-acetylglucosamine substituted (TECA5SI17), EC 2.7.8.-
   Isoheptadecanoyllipoteichoic acid (n=24), linked, unsubstituted + 24 UDP-N-acetyl-alpha-D-glucosamine(2-) <=> 24 H+ + Isoheptadecanoyllipoteichoic acid (n=24), linked, N-acetyl-D-glucosamine + 24 UDP  (cytosol)
   Genes: U5O_RS06250

27. isopentadecanoyl-UDP-glucosyltransferase (monoglucosyl) (IPDUDPMG)
   1,2-Diisopentadecanoyl-sn-glycerol + UDPglucose <=> H+ + Monoglucosyl-1,2 diisopentadecanoylglycerol + UDP  (cytosol)
   Genes: U5O_RS07565

28. isopentadecanoyl-UDP-glucosyltransferase (diglucosyl) (IPDUDPG)
   Monoglucosyl-1,2 diisopentadecanoylglycerol + UDPglucose <=> Diglucosyl-1,2 diisopentadecanoylglycerol + H+ + UDP  (cytosol)
   Genes: U5O_RS07565

29. isotetradecanoyl-UDP-glucosyltransferase (monoglucosyl) (ITDUDPMG)
   1,2-Diisotetradecanoyl-sn-glycerol + UDPglucose <=> H+ + Monoglucosyl-1,2 diisotetradecanoylglycerol + UDP  (cytosol)
   Genes: U5O_RS07565

30. isotetradecanoyl-UDP-glucosyltransferase (diglucosyl) (ITDUDPG)
   Monoglucosyl-1,2 diisotetradecanoylglycerol + UDPglucose <=> Diglucosyl-1,2 diisotetradecanoylglycerol + H+ + UDP  (cytosol)
   Genes: U5O_RS07565

31. isohexadecanoyl-UDP-glucosyltransferase (monoglucosyl) (IXDUDPMG)
   1,2-Diisohexadecanoyl-sn-glycerol + UDPglucose <=> H+ + Monoglucosyl-1,2 diisohexadecanoylglycerol + UDP  (cytosol)
   Genes: U5O_RS07565

32. isohexadecanoyl-UDP-glucosyltransferase (diglucosyl) (IXDUDPG)
   Monoglucosyl-1,2 diisohexadecanoylglycerol + UDPglucose <=> Diglucosyl-1,2 diisohexadecanoylglycerol + H+ + UDP  (cytosol)
   Genes: U5O_RS07565

33. Myristoyl-UDP-glucosyltransferase monoglucosyl (MUDPMGT)
   1,2-Diacyl-sn-glycerol (ditetradecanoyl, n-C14:0) + UDPglucose <=> H+ + Monoglucosyl-1,2 dimyristoylglycerol + UDP  (cytosol)
   Genes: U5O_RS07565

34. Myristoyl-UDP-glucosyltransferase diglucosyl (MUDPDGT)
   Monoglucosyl-1,2 dimyristoylglycerol + UDPglucose <=> Diglucosyl-1,2 dimyristoylglycerol + H+ + UDP  (cytosol)
   Genes: U5O_RS07565

35. phosphoglucosamine mutase (PGAMT), EC 5.4.2.10
   D-Glucosamine 1-phosphate <=> D-Glucosamine 6-phosphate  (cytosol)
   Genes: 1158467.3.1760_3.peg or 1158467.3.2085_3.peg

36. Palmitoyl-UDP-glucosyltransferase monoglucosyl (PUDPMGT)
   1,2-Diacyl-sn-glycerol (dihexadecanoyl, n-C16:0) + UDPglucose <=> H+ + Monoglucosyl-1,2 dipalmitoylglycerol + UDP  (cytosol)
   Genes: U5O_RS07565

37. Palmitoyl-UDP-glucosyltransferase diglucosyl (PUDPDGT)
   Monoglucosyl-1,2 dipalmitoylglycerol + UDPglucose <=> Diglucosyl-1,2 dipalmitoylglycerol + H+ + UDP  (cytosol)
   Genes: U5O_RS07565

38. Stearoyl-glycerol-3-phosphate O-acyltransferase (SGAT)
   Glycerol 3-phosphate + Stearoyl-CoA (n-C18:0CoA) => 1-octadecanoyl-sn-glycerol 3-phosphate + CoA  (cytosol)
   Genes: U5O_RS09235 and U5O_RS08610

39. Stearoyl-UDP-glucosyltransferase monoglucosyl (SUDPMGT)
   1,2-Diacyl-sn-glycerol (dioctadecanoyl, n-C18:0) + UDPglucose => H+ + Monoglucosyl-1,2 distearoylglycerol + UDP  (cytosol)
   Genes: U5O_RS07565

40. Stearoyl-UDP-glucosyltransferase diglucosyl (SUDPDGT)
   Monoglucosyl-1,2 distearoylglycerol + UDPglucose => Diglucosyl-1,2 distearoylglycerol + H+ + UDP  (cytosol)
   Genes: U5O_RS07565

41. stearoyl-lipoteichoic acid synthesis (n=24), linked, unsubstituted (TECA1S180), EC 2.7.8.12
   24 CDPglycerol + Diglucosyl-1,2 distearoylglycerol <=> 24 CMP + 24 H+ + Stearoyllipoteichoic acid (n=24), linked, unsubstituted  (cytosol)

42. Stearoyl-lipoteichoic acsd synthesis n=24 linked glucose substituted (TECA2S180)
   Stearoyllipoteichoic acid (n=24), linked, unsubstituted + 24 UDPglucose <=> 24 H+ + Stearoyllipoteichoic acid (n=24), linked, glucose substituted + 24 UDP  (cytosol)
   Genes: U5O_RS17220 or U5O_RS05355 or U5O_RS05350

43. Stearoyl-lipoteichoic acid synthesis n=24 unlinked D-alanine substituted (TECA3S180)
   24 D-alanine + 24 ATP + Stearoyllipoteichoic acid (n=24), linked, unsubstituted => 24 AMP + 24 H2O + 24 Diphosphate + Stearoyllipoteichoic acid (n=24), linked, D-alanine substituted  (cytosol)
   Genes: U5O_RS07165

44. stearoyl-lipoteichoic acid synthesis (n=24), linked, N-acetylglucosamine substituted (TECA5S180), EC 2.7.8.-
   Stearoyllipoteichoic acid (n=24), linked, unsubstituted + 24 UDP-N-acetyl-alpha-D-glucosamine(2-) <=> 24 H+ + Stearoyllipoteichoic acid (n=24), linked, N-acetyl-D-glucosamine + 24 UDP  (cytosol)
   Genes: U5O_RS06250

45. Tetradecanoyl-CoA(myristoyl)-glycerol-3-phosphate O-acyltransferase (TDG3PACT)
   Glycerol 3-phosphate + Tetradecanoyl-CoA (n-C14:0CoA) <=> 1-tetradecanoyl-sn-glycerol 3-phosphate + CoA  (cytosol)
   Genes: U5O_RS08610 and U5O_RS09235

46. anteisoheptadecanoyl-lipoteichoic acid synthesis (n=24), linked, unsubstituted (TECA1SAI17), EC 2.7.8.12
   24 CDPglycerol + Diglucosyl-1,2 dianteisoheptadecanoylglycerol <=> Anteisoheptadecanoyllipoteichoic acid (n=24), linked, unsubstituted + 24 CMP + 24 H+  (cytosol)

47. Anteisoheptadecanoyl-lipoteichoic acid synthesis n=24 linked glucose substituted (TECA2SAI17)
   Anteisoheptadecanoyllipoteichoic acid (n=24), linked, unsubstituted + 24 UDPglucose <=> Anteisoheptadecanoyllipoteichoic acid (n=24), linked, glucose substituted + 24 H+ + 24 UDP  (cytosol)
   Genes: U5O_RS05350 or U5O_RS05355 or U5O_RS17220

48. Anteisoheptadecanoyl-lipoteichoic acid synthesis n=24 unlinked D-alanine substituted (TECA3SAI17)
   Anteisoheptadecanoyllipoteichoic acid (n=24), linked, unsubstituted + 24 D-alanine + 24 ATP => Anteisoheptadecanoyllipoteichoic acid (n=24), linked, D-alanine substituted + 24 AMP + 24 H2O + 24 Diphosphate  (cytosol)
   Genes: U5O_RS07165

49. anteisoheptadecanoyl-lipoteichoic acid synthesis (n=24), linked, N-acetylglucosamine substituted (TECA5SAI17), EC 2.7.8.-
   Anteisoheptadecanoyllipoteichoic acid (n=24), linked, unsubstituted + 24 UDP-N-acetyl-alpha-D-glucosamine(2-) <=> Anteisoheptadecanoyllipoteichoic acid (n=24), linked, N-acetyl-D-glucosamine + 24 H+ + 24 UDP  (cytosol)
   Genes: U5O_RS06250

50. Myristoyl-lipoteichoic acid synthesis n=24 linked glucose substituted (TECA2S140)
   Myristoyllipoteichoic acid (n=24), linked, unsubstituted + 24 UDPglucose <=> 24 H+ + Myristoyllipoteichoic acid (n=24), linked, glucose substituted + 24 UDP  (cytosol)
   Genes: U5O_RS17220 or U5O_RS05355 or U5O_RS05350

51. Palmitoyl-lipoteichoic acid synthesis n=24 linked glucose substituted (TECA2S160)
   Palmitoyllipoteichoic acid (n=24), linked, unsubstituted + 24 UDPglucose <=> 24 H+ + Palmitoyllipoteichoic acid (n=24), linked, glucose substituted + 24 UDP  (cytosol)
   Genes: U5O_RS05350 or U5O_RS17220 or U5O_RS05355

52. Anteisopentadecanoyl-lipoteichoic acid synthesis n=24 linked glucose substituted (TECA2SAI15)
   Anteisopentadecanoyllipoteichoic acid (n=24), linked, unsubstituted + 24 UDPglucose <=> Anteisopentadecanoyllipoteichoic acid (n=24), linked, glucose substituted + 24 H+ + 24 UDP  (cytosol)
   Genes: U5O_RS05350 or U5O_RS17220 or U5O_RS05355

53. Isotetradecanoyl-lipoteichoic acid synthesis n=24 linked glucose substituted (TECA2SI14)
   Isotetradecanoyllipoteichoic acid (n=24), linked, unsubstituted + 24 UDPglucose <=> 24 H+ + Isotetradecanoyllipoteichoic acid (n=24), linked, glucose substituted + 24 UDP  (cytosol)
   Genes: U5O_RS05350 or U5O_RS05355 or U5O_RS17220

54. Isopentadecanoyl-lipoteichoic acid synthesis n=24 linked glucose substituted (TECA2SI15)
   Isopentadecanoyllipoteichoic acid (n=24), linked, unsubstituted + 24 UDPglucose <=> 24 H+ + Isopentadecanoyllipoteichoic acid (n=24), linked, glucose substituted + 24 UDP  (cytosol)
   Genes: U5O_RS17220 or U5O_RS05355 or U5O_RS05350

55. Isohexadecanoyl-lipoteichoic acid synthesis n=24 linked glucose substituted (TECA2SI16)
   Isohexadecanoyllipoteichoic acid (n=24), linked, unsubstituted + 24 UDPglucose <=> 24 H+ + Isohexadecanoyllipoteichoic acid (n=24), linked, glucose substituted + 24 UDP  (cytosol)
   Genes: U5O_RS05350 or U5O_RS17220 or U5O_RS05355

56. Myristoyl-lipoteichoic acid synthesis n=24 unlinked D-alanine substituted (TECA3S140)
   24 D-alanine + 24 ATP + Myristoyllipoteichoic acid (n=24), linked, unsubstituted => 24 AMP + 24 H2O + Myristoyllipoteichoic acid (n=24), linked, D-alanine substituted + 24 Diphosphate  (cytosol)
   Genes: U5O_RS07165

57. Palmitoyl-lipoteichoic acid synthesis n=24 unlinked D-alanine substituted (TECA3S160)
   24 D-alanine + 24 ATP + Palmitoyllipoteichoic acid (n=24), linked, unsubstituted => 24 AMP + 24 H2O + Palmitoyllipoteichoic acid (n=24), linked, D-alanine substituted + 24 Diphosphate  (cytosol)
   Genes: U5O_RS07165

58. Anteisopentadecanoyl-lipoteichoic acid synthesis n=24 unlinked D-alanine substituted (TECA3SAI15)
   Anteisopentadecanoyllipoteichoic acid (n=24), linked, unsubstituted + 24 D-alanine + 24 ATP => Anteisopentadecanoyllipoteichoic acid (n=24), linked, D-alanine substituted + 24 AMP + 24 H2O + 24 Diphosphate  (cytosol)
   Genes: U5O_RS07165

59. Isotetradecanoyl-lipoteichoic acid synthesis n=24 unlinked D-alanine substituted (TECA3SI14)
   24 D-alanine + 24 ATP + Isotetradecanoyllipoteichoic acid (n=24), linked, unsubstituted => 24 AMP + 24 H2O + Isotetradecanoyllipoteichoic acid (n=24), linked, D-alanine substituted + 24 Diphosphate  (cytosol)
   Genes: U5O_RS07165

60. Isopentadecanoyl-lipoteichoic acid synthesis n=24 unlinked D-alanine substituted (TECA3SI15)
   24 D-alanine + 24 ATP + Isopentadecanoyllipoteichoic acid (n=24), linked, unsubstituted => 24 AMP + 24 H2O + Isopentadecanoyllipoteichoic acid (n=24), linked, D-alanine substituted + 24 Diphosphate  (cytosol)
   Genes: U5O_RS07165

61. Isohexadecanoyl-lipoteichoic acid synthesis n=24 unlinked D-alanine substituted (TECA3SI16)
   24 D-alanine + 24 ATP + Isohexadecanoyllipoteichoic acid (n=24), linked, unsubstituted => 24 AMP + 24 H2O + Isohexadecanoyllipoteichoic acid (n=24), linked, D-alanine substituted + 24 Diphosphate  (cytosol)
   Genes: U5O_RS07165

62. myristoyl-lipoteichoic acid synthesis (n=24), linked, N-acetylglucosamine substituted (TECA5S140), EC 2.7.8.-
   Myristoyllipoteichoic acid (n=24), linked, unsubstituted + 24 UDP-N-acetyl-alpha-D-glucosamine(2-) <=> 24 H+ + Myristoyllipoteichoic acid (n=24), linked, N-acetyl-D-glucosamine + 24 UDP  (cytosol)
   Genes: U5O_RS06250

63. palmitoyl-lipoteichoic acid synthesis (n=24), linked, N-acetylglucosamine substituted (TECA5S160), EC 2.7.8.-
   Palmitoyllipoteichoic acid (n=24), linked, unsubstituted + 24 UDP-N-acetyl-alpha-D-glucosamine(2-) <=> 24 H+ + Palmitoyllipoteichoic acid (n=24), linked, N-acetyl-D-glucosamine + 24 UDP  (cytosol)
   Genes: U5O_RS06250

64. anteisopentadecanoyl-lipoteichoic acid synthesis (n=24), linked, N-acetylglucosamine substituted (TECA5SAI15), EC 2.7.8.-
   Anteisopentadecanoyllipoteichoic acid (n=24), linked, unsubstituted + 24 UDP-N-acetyl-alpha-D-glucosamine(2-) <=> Anteisopentadecanoyllipoteichoic acid (n=24), linked, N-acetyl-D-glucosamine + 24 H+ + 24 UDP  (cytosol)
   Genes: U5O_RS06250

65. isotetradecanoyl-lipoteichoic acid synthesis (n=24), linked, N-acetylglucosamine substituted (TECA5SI14), EC 2.7.8.-
   Isotetradecanoyllipoteichoic acid (n=24), linked, unsubstituted + 24 UDP-N-acetyl-alpha-D-glucosamine(2-) <=> 24 H+ + Isotetradecanoyllipoteichoic acid (n=24), linked, N-acetyl-D-glucosamine + 24 UDP  (cytosol)
   Genes: U5O_RS06250

66. isopentadecanoyl-lipoteichoic acid synthesis (n=24), linked, N-acetylglucosamine substituted (TECA5SI15), EC 2.7.8.-
   Isopentadecanoyllipoteichoic acid (n=24), linked, unsubstituted + 24 UDP-N-acetyl-alpha-D-glucosamine(2-) <=> 24 H+ + Isopentadecanoyllipoteichoic acid (n=24), linked, N-acetyl-D-glucosamine + 24 UDP  (cytosol)
   Genes: U5O_RS06250

67. isohexadecanoyl-lipoteichoic acid synthesis (n=24), linked, N-acetylglucosamine substituted (TECA5SI16), EC 2.7.8.-
   Isohexadecanoyllipoteichoic acid (n=24), linked, unsubstituted + 24 UDP-N-acetyl-alpha-D-glucosamine(2-) <=> 24 H+ + Isohexadecanoyllipoteichoic acid (n=24), linked, N-acetyl-D-glucosamine + 24 UDP  (cytosol)
   Genes: U5O_RS06250

68. UDP-N-acetylenolpyruvoylglucosamine reductase (UAPGR), EC 1.1.1.158
   H+ + NADPH + UDP-N-acetyl-3-O-(1-carboxyvinyl)-D-glucosamine => NADP+ + UDP-N-acetylmuramate  (cytosol)
   Genes: U5O_RS06205

69. UDP-N-acetylmuramoyl-L-alanine synthetase (UAMAS), EC 6.3.2.8
   L-alanine + ATP + UDP-N-acetylmuramate => ADP + H+ + phosphate + UDP-N-acetylmuramoyl-L-alanine  (cytosol)
   Genes: U5O_RS11065

70. UDP-N-acetylmuramoyl-L-alanyl-D-glutamate synthetase (UAMAGS), EC 6.3.2.9
   ATP + D-Glutamate + UDP-N-acetylmuramoyl-L-alanine => ADP + H+ + phosphate + UDP-N-acetylmuramoyl-L-alanyl-D-glutamate  (cytosol)
   Genes: U5O_RS08385

71. UDP-N-acetylmuramoyl-L-alanyl-D-glutamyl-meso-2,6-diaminopimelate synthetase (UAAGDS), EC 6.3.2.13
   meso-2,6-Diaminoheptanedioate + ATP + UDP-N-acetylmuramoyl-L-alanyl-D-glutamate => ADP + H+ + phosphate + UDP-N-acetylmuramoyl-L-alanyl-D-gamma-glutamyl-meso-2,6-diaminopimelate  (cytosol)

72. UDP-N-acetylmuramoyl-L-alanyl-D-glutamyl-meso-2,6-diaminopimeloyl-D-alanyl-D-alanine synthetase (UGMDDS), EC 6.3.2.15
   D-Alanyl-D-alanine + ATP + UDP-N-acetylmuramoyl-L-alanyl-D-gamma-glutamyl-meso-2,6-diaminopimelate => ADP + H+ + phosphate + UDP-N-acetylmuramoyl-L-alanyl-D-glutamyl-meso-2,6-diaminopimeloyl-D-alanyl-D-alanine  (cytosol)

73. Undecaprenyl diphosphate synthase (UDCPDPS), EC 2.5.1.31
   Farnesyl diphosphate + 8 Isopentenyl diphosphate => 8 Diphosphate + Undecaprenyl diphosphate  (cytosol)
   Genes: U5O_RS08770

74. URFGTT, EC 2.1.1.-
   2-Octaprenyl-6-methoxy-1,4-benzoquinone + S-Adenosyl-L-methionine => 2-Octaprenyl-3-methyl-6-methoxy-1,4-benzoquinone + S-Adenosyl-L-homocysteine + H+  (cytosol)
   Genes: 1158467.3.1166_13.peg or 1158467.3.2563_13.peg

Genes: U5O_RS06250, U5O_RS07165, U5O_RS07150, U5O_RS07160, U5O_RS07155, U5O_RS05715, 1158467.3.206_5_4.peg, U5O_RS09010, U5O_RS08610, U5O_RS09235, U5O_RS07565, U5O_RS08380, U5O_RS11015, U5O_RS09695, 1158467.3.1760_3.peg, 1158467.3.2085_3.peg, U5O_RS05355, U5O_RS17220, U5O_RS05350, U5O_RS05710, U5O_RS11875, U5O_RS11880, U5O_RS05705, U5O_RS16215, U5O_RS09550, U5O_RS08385, U5O_RS11065, U5O_RS06205, U5O_RS05935, U5O_RS08770, 1158467.3.1166_13.peg, 1158467.3.2563_13.peg